One subsystem of Escherichia_47 (cgj-tang/MAMBO_MCMC_run), a genome-scale metabolic model of Escherichia coli IHE3034: 15 reactions and 23 genes.
The model file names no subsystems; reactions are grouped by the subsystem or pathway that their identifiers have in BiGG, VMH, KEGG or MetaCyc, so a group may be only a fragment of its pathway.

1. 2S 3R 3 hydroxybutane 1 2 3 tricarboxylate pyruvate lyase succinate forming, EC 4.1.3.30
   Methylisocitrate ⇌ Pyruvate + Succinate  (cytosol_0)
   Genes: fig|714962.3.peg.335

2. Malonyl CoA pyruvate carboxytransferase, EC 2.1.3.1
   Pyruvate + Malonyl-CoA ⇌ Acetyl-CoA + Oxaloacetate  (cytosol_0)
   Genes: fig|714962.3.peg.4792

3. Acetoacetyl-CoA:acetate CoA-transferase, EC 2.8.3.-, 2.8.3.8
   Acetate + Acetoacetyl-CoA ⇌ Acetyl-CoA + Acetoacetate  (cytosol_0)
   Genes: ((fig|714962.3.peg.1848) or (fig|714962.3.peg.2503) or (fig|714962.3.peg.4566)) and ((fig|714962.3.peg.4566) or (fig|714962.3.peg.2504) or (fig|714962.3.peg.1848))

4. (S)-2-Methyl-3-oxopropanoyl-CoA:pyruvate carboxyltransferase, EC 2.1.3.1
   Pyruvate + D-methylmalonyl-CoA ⇌ Oxaloacetate + Propionyl-CoA  (cytosol_0)
   Genes: fig|714962.3.peg.4792

5. propanoyl CoA oxaloacetate C propanoyltransferase thioester hydrolysing 1 carboxyethyl forming, EC 2.3.3.5, 4.1.3.31
   H2O + Oxaloacetate + Propionyl-CoA → CoA + H+ + 2-Methylcitrate  (cytosol_0)
   Genes: (fig|714962.3.peg.336) or (fig|714962.3.peg.4518)

6. 2-Hydroxybutane-1,2,3-tricarboxylate hydro-lyase, EC 4.2.1.79
   2-Methylcitrate ⇌ H2O + cis-2-Methylaconitate  (cytosol_0)
   Genes: fig|714962.3.peg.337

7. (2S,3R)-3-Hydroxybutane-1,2,3-tricarboxylate hydro-lyase, EC 4.2.1.99
   Methylisocitrate ⇌ H2O + cis-2-Methylaconitate  (cytosol_0)
   Genes: (fig|714962.3.peg.1514) or (fig|714962.3.peg.127)

8. propanoyl CoA formate C propanoyltransferase, EC 2.3.1.-, 2.3.1.54
   CoA + 2-Oxobutyrate ⇌ Formate + Propionyl-CoA  (cytosol_0)
   Genes: ((fig|714962.3.peg.979) or (fig|714962.3.peg.4460) or (fig|714962.3.peg.830) or (fig|714962.3.peg.3577)) or (fig|714962.3.peg.3577)

9. propanoyl CoA phosphate propanoyltransferase, EC 2.3.1.-, 2.3.1.222, 2.3.1.8
   Phosphate + Propionyl-CoA ⇌ CoA + Propionyl phosphate  (cytosol_0)
   Genes: fig|714962.3.peg.2580

10. ATP propanoate phosphotransferase, EC 2.7.2.1, 2.7.2.15
   ATP + Propionate ⇌ ADP + Propionyl phosphate  (cytosol_0)
   Genes: ((fig|714962.3.peg.2579) or (fig|714962.3.peg.3578)) or (fig|714962.3.peg.3578) or (fig|714962.3.peg.3578)

11. Propanoate:CoA ligase (ADP-forming), EC 6.2.1.13
   ATP + CoA + Propionate ⇌ ADP + Phosphate + Propionyl-CoA  (cytosol_0)
   Genes: (fig|714962.3.peg.338) and unknown gene

12. 3 oxopropanoate NADP oxidoreductase CoA malonylating, EC 1.2.1.-, 1.2.1.18, 1.2.1.75
   NADP + CoA + 3-Oxopropanoate ⇌ NADPH + H+ + Malonyl-CoA  (cytosol_0)
   Genes: fig|714962.3.peg.3892

13. glycerone phosphate phosphate lyase methylglyoxal forming, EC 4.2.3.3
   Glycerone-phosphate → Phosphate + 2-Oxopropanal  (cytosol_0)
   Genes: fig|714962.3.peg.1034

14. Propane-1,2-diol:NAD+ oxidoreductase, EC 1.1.1.77
   NAD + 1,2-Propanediol ⇌ NADH + H+ + L-Lactaldehyde  (cytosol_0)
   Genes: (fig|714962.3.peg.3212) or (fig|714962.3.peg.3212)

15. 2-Hydroxybutyrate:NAD+ oxidoreductase, EC 1.1.1.27
   NAD + 2-Hydroxybutyrate ⇌ NADH + H+ + 2-Oxobutyrate  (cytosol_0)
   Genes: fig|714962.3.peg.4089

Genes: fig|714962.3.peg.4792, fig|714962.3.peg.336, fig|714962.3.peg.4518, fig|714962.3.peg.335, fig|714962.3.peg.979, fig|714962.3.peg.4460, fig|714962.3.peg.830, fig|714962.3.peg.3577, fig|714962.3.peg.3892, fig|714962.3.peg.1034, fig|714962.3.peg.2580, fig|714962.3.peg.338, fig|714962.3.peg.3212, fig|714962.3.peg.337, fig|714962.3.peg.2579, fig|714962.3.peg.3578, fig|714962.3.peg.1514, fig|714962.3.peg.127, fig|714962.3.peg.1848, fig|714962.3.peg.2503, fig|714962.3.peg.4566, fig|714962.3.peg.2504, fig|714962.3.peg.4089

Subsystem: Propanoate metabolism